Pathway: Fatty acid metabolism - Bifidobacterium adolescentis 22L
KEGG pathway badl01212
Organism: Bifidobacterium adolescentis 22L (Prokaryotes > Bacteria > Actinomycetota > Bifidobacterium)
Projected from a reference pathway through KEGG orthologs, so not all of it need apply to this organism.
Class: Pathway map

Fatty acid biosynthesis, elongation (module M00083, complete in this genome)
(1) Acetyl-[acyl-carrier protein] + Malonyl-[acyl-carrier protein] => Acetoacetyl-[acp]. Acetyl-[acyl-carrier protein] + Malonyl-[acyl-carrier protein] <=> Acetoacetyl-[acp] + CO2 + Acyl-carrier protein (R04355, EC 2.3.1.-). Catalysed by fatty acid synthase, bacteria type: BADO_0264.
(2) Acetoacetyl-[acp] => (3R)-3-Hydroxybutanoyl-[acyl-carrier protein]. (3R)-3-Hydroxybutanoyl-[acyl-carrier protein] + NADP+ <=> Acetoacetyl-[acp] + NADPH + H+ (R04533, EC 2.3.1.-). Catalysed by fatty acid synthase, bacteria type: BADO_0264.
(3) (3R)-3-Hydroxybutanoyl-[acyl-carrier protein] => But-2-enoyl-[acyl-carrier protein]. (3R)-3-Hydroxybutanoyl-[acyl-carrier protein] <=> But-2-enoyl-[acyl-carrier protein] + H2O (R04428, EC 2.3.1.-). Catalysed by fatty acid synthase, bacteria type: BADO_0264.
(4) But-2-enoyl-[acyl-carrier protein] => Butyryl-[acp]. Butyryl-[acp] + NAD+ <=> But-2-enoyl-[acyl-carrier protein] + NADH + H+ (R04429, EC 2.3.1.-). Catalysed by fatty acid synthase, bacteria type: BADO_0264.
(5) Butyryl-[acp] + Malonyl-[acyl-carrier protein] => 3-Oxohexanoyl-[acp]. Butyryl-[acp] + Malonyl-[acyl-carrier protein] <=> 3-Oxohexanoyl-[acp] + CO2 + Acyl-carrier protein (R04952, EC 2.3.1.-). Catalysed by fatty acid synthase, bacteria type: BADO_0264.
(6) 3-Oxohexanoyl-[acp] => (3R)-3-Hydroxyhexanoyl-[acyl-carrier protein]. (3R)-3-Hydroxyhexanoyl-[acyl-carrier protein] + NADP+ <=> 3-Oxohexanoyl-[acp] + NADPH + H+ (R04953, EC 2.3.1.-). Catalysed by fatty acid synthase, bacteria type: BADO_0264.
(7) (3R)-3-Hydroxyhexanoyl-[acyl-carrier protein] => trans-Hex-2-enoyl-[acp]. (3R)-3-Hydroxyhexanoyl-[acyl-carrier protein] <=> trans-Hex-2-enoyl-[acp] + H2O (R04954, EC 2.3.1.-). Catalysed by fatty acid synthase, bacteria type: BADO_0264.
(8) trans-Hex-2-enoyl-[acp] => Hexanoyl-[acp]. Hexanoyl-[acp] + NAD+ <=> trans-Hex-2-enoyl-[acp] + NADH + H+ (R04955, EC 2.3.1.-). Catalysed by fatty acid synthase, bacteria type: BADO_0264.
(9) Hexanoyl-[acp] + Malonyl-[acyl-carrier protein] => 3-Oxooctanoyl-[acp]. Hexanoyl-[acp] + Malonyl-[acyl-carrier protein] <=> 3-Oxooctanoyl-[acp] + CO2 + Acyl-carrier protein (R04957, EC 2.3.1.-). Catalysed by fatty acid synthase, bacteria type: BADO_0264.
(10) 3-Oxooctanoyl-[acp] => (3R)-3-Hydroxyoctanoyl-[acyl-carrier protein]. (3R)-3-Hydroxyoctanoyl-[acyl-carrier protein] + NADP+ <=> 3-Oxooctanoyl-[acp] + NADPH + H+ (R04536, EC 2.3.1.-). Catalysed by fatty acid synthase, bacteria type: BADO_0264.
(11) (3R)-3-Hydroxyoctanoyl-[acyl-carrier protein] => trans-Oct-2-enoyl-[acp]. (3R)-3-Hydroxyoctanoyl-[acyl-carrier protein] <=> trans-Oct-2-enoyl-[acp] + H2O (R04537, EC 2.3.1.-). Catalysed by fatty acid synthase, bacteria type: BADO_0264.
(12) trans-Oct-2-enoyl-[acp] => Octanoyl-[acp]. Octanoyl-[acp] + NAD+ <=> trans-Oct-2-enoyl-[acp] + NADH + H+ (R04958, EC 2.3.1.-). Catalysed by fatty acid synthase, bacteria type: BADO_0264.
(13) Octanoyl-[acp] + Malonyl-[acyl-carrier protein] => 3-Oxodecanoyl-[acp]. Octanoyl-[acp] + Malonyl-[acyl-carrier protein] <=> 3-Oxodecanoyl-[acp] + CO2 + Acyl-carrier protein (R04960, EC 2.3.1.-). Catalysed by fatty acid synthase, bacteria type: BADO_0264.
(14) 3-Oxodecanoyl-[acp] => (3R)-3-Hydroxydecanoyl-[acyl-carrier protein]. (3R)-3-Hydroxydecanoyl-[acyl-carrier protein] + NADP+ <=> 3-Oxodecanoyl-[acp] + NADPH (R04534, EC 2.3.1.-). Catalysed by fatty acid synthase, bacteria type: BADO_0264.
(15) (3R)-3-Hydroxydecanoyl-[acyl-carrier protein] => trans-Dec-2-enoyl-[acp]. (3R)-3-Hydroxydecanoyl-[acyl-carrier protein] <=> trans-Dec-2-enoyl-[acp] + H2O (R04535, EC 2.3.1.-). Catalysed by fatty acid synthase, bacteria type: BADO_0264.
(16) trans-Dec-2-enoyl-[acp] => Decanoyl-[acp]. Decanoyl-[acp] + NAD+ <=> trans-Dec-2-enoyl-[acp] + NADH + H+ (R04961, EC 2.3.1.-). Catalysed by fatty acid synthase, bacteria type: BADO_0264.
(17) Decanoyl-[acp] + Malonyl-[acyl-carrier protein] => 3-Oxododecanoyl-[acp]. Decanoyl-[acp] + Malonyl-[acyl-carrier protein] <=> 3-Oxododecanoyl-[acp] + CO2 + Acyl-carrier protein (R04963, EC 2.3.1.-). Catalysed by fatty acid synthase, bacteria type: BADO_0264.
(18) 3-Oxododecanoyl-[acp] => (3R)-3-Hydroxydodecanoyl-[acyl-carrier protein]. (3R)-3-Hydroxydodecanoyl-[acyl-carrier protein] + NADP+ <=> 3-Oxododecanoyl-[acp] + NADPH + H+ (R04964, EC 2.3.1.-). Catalysed by fatty acid synthase, bacteria type: BADO_0264.
(19) (3R)-3-Hydroxydodecanoyl-[acyl-carrier protein] => trans-Dodec-2-enoyl-[acp]. (3R)-3-Hydroxydodecanoyl-[acyl-carrier protein] <=> trans-Dodec-2-enoyl-[acp] + H2O (R04965, EC 2.3.1.-). Catalysed by fatty acid synthase, bacteria type: BADO_0264.
(20) trans-Dodec-2-enoyl-[acp] => Dodecanoyl-[acyl-carrier protein]. Dodecanoyl-[acyl-carrier protein] + NAD+ <=> trans-Dodec-2-enoyl-[acp] + NADH + H+ (R04724, EC 2.3.1.-). Catalysed by fatty acid synthase, bacteria type: BADO_0264.
(21) Dodecanoyl-[acyl-carrier protein] + Malonyl-[acyl-carrier protein] => 3-Oxotetradecanoyl-[acp]. Dodecanoyl-[acyl-carrier protein] + Malonyl-[acyl-carrier protein] <=> 3-Oxotetradecanoyl-[acp] + CO2 + Acyl-carrier protein (R04726, EC 2.3.1.-). Catalysed by fatty acid synthase, bacteria type: BADO_0264.
(22) 3-Oxotetradecanoyl-[acp] => (3R)-3-Hydroxytetradecanoyl-[acyl-carrier protein]. (3R)-3-Hydroxytetradecanoyl-[acyl-carrier protein] + NADP+ <=> 3-Oxotetradecanoyl-[acp] + NADPH + H+ (R04566, EC 2.3.1.-). Catalysed by fatty acid synthase, bacteria type: BADO_0264.
(23) (3R)-3-Hydroxytetradecanoyl-[acyl-carrier protein] => trans-Tetradec-2-enoyl-[acp]. (3R)-3-Hydroxytetradecanoyl-[acyl-carrier protein] <=> trans-Tetradec-2-enoyl-[acp] + H2O (R04568, EC 2.3.1.-). Catalysed by fatty acid synthase, bacteria type: BADO_0264.
(24) trans-Tetradec-2-enoyl-[acp] => Tetradecanoyl-[acp]. Tetradecanoyl-[acp] + NAD+ <=> trans-Tetradec-2-enoyl-[acp] + NADH + H+ (R04966, EC 2.3.1.-). Catalysed by fatty acid synthase, bacteria type: BADO_0264.
(25) Tetradecanoyl-[acp] + Malonyl-[acyl-carrier protein] => 3-Oxohexadecanoyl-[acp]. Tetradecanoyl-[acp] + Malonyl-[acyl-carrier protein] <=> 3-Oxohexadecanoyl-[acp] + CO2 + Acyl-carrier protein (R04968, EC 2.3.1.-). Catalysed by fatty acid synthase, bacteria type: BADO_0264.
(26) 3-Oxohexadecanoyl-[acp] => (3R)-3-Hydroxypalmitoyl-[acyl-carrier protein]. (3R)-3-Hydroxypalmitoyl-[acyl-carrier protein] + NADP+ <=> 3-Oxohexadecanoyl-[acp] + NADPH + H+ (R04543, EC 2.3.1.-). Catalysed by fatty acid synthase, bacteria type: BADO_0264.
(27) (3R)-3-Hydroxypalmitoyl-[acyl-carrier protein] => trans-Hexadec-2-enoyl-[acp]. (3R)-3-Hydroxypalmitoyl-[acyl-carrier protein] <=> trans-Hexadec-2-enoyl-[acp] + H2O (R04544, EC 2.3.1.-). Catalysed by fatty acid synthase, bacteria type: BADO_0264.
(28) trans-Hexadec-2-enoyl-[acp] => Hexadecanoyl-[acp]. Hexadecanoyl-[acp] + NAD+ <=> trans-Hexadec-2-enoyl-[acp] + NADH + H+ (R04969, EC 2.3.1.-). Catalysed by fatty acid synthase, bacteria type: BADO_0264.

Fatty acid biosynthesis, initiation (module M00082, partly present)
(1) Acetyl-CoA => Malonyl-CoA. ATP + Acetyl-CoA + HCO3- <=> ADP + Orthophosphate + Malonyl-CoA (R00742, EC 6.4.1.2). Catalysed by acetyl-CoA/propionyl-CoA/long-chain acyl-CoA carboxylase, biotin carboxylase, biotin carboxyl carrier protein: BADO_0262.
(2) Malonyl-CoA => Malonyl-[acyl-carrier protein]. Malonyl-CoA + Acyl-carrier protein <=> CoA + Malonyl-[acyl-carrier protein] (R01626, EC 2.3.1.-). Catalysed by fatty acid synthase, bacteria type: BADO_0264.
(3) From the substrate of step 1: Acetyl-CoA => Acetyl-[acyl-carrier protein]. Acetyl-CoA + Acyl-carrier protein <=> CoA + Acetyl-[acyl-carrier protein] (R01624, EC 2.3.1.-). Catalysed by fatty acid synthase, bacteria type: BADO_0264.
(4) Acetyl-[acyl-carrier protein] + Malonyl-[acyl-carrier protein] => Acetoacetyl-[acp]. Reaction R04355 (BADO_0264), as in step 1 of module M00083.

Further reactions
* Hexadecanoic acid => Palmitoyl-CoA. ATP + Hexadecanoic acid + CoA <=> AMP + Palmitoyl-CoA + Diphosphate (R01280, EC 6.2.1.3). Catalysed by long-chain-fatty-acid---CoA ligase: BADO_0770, BADO_0823, BADO_0828, BADO_1622.
* Hexadecanoyl-[acp] => 3-Oxostearoyl-[acp]. Hexadecanoyl-[acp] + Malonyl-[acyl-carrier protein] <=> 3-Oxostearoyl-[acp] + Acyl-carrier protein + CO2 (R07762, EC 2.3.1.-). Catalysed by fatty acid synthase, bacteria type: BADO_0264.
* 3-Oxostearoyl-[acp] => (3R)-3-Hydroxyoctadecanoyl-[acyl-carrier protein]. 3-Oxostearoyl-[acp] + NADPH + H+ <=> (3R)-3-Hydroxyoctadecanoyl-[acyl-carrier protein] + NADP+ (R07763, EC 2.3.1.-). Catalysed by fatty acid synthase, bacteria type: BADO_0264.
* (3R)-3-Hydroxyoctadecanoyl-[acyl-carrier protein] => (2E)-Octadecenoyl-[acp]. (3R)-3-Hydroxyoctadecanoyl-[acyl-carrier protein] <=> (2E)-Octadecenoyl-[acp] + H2O (R07764, EC 2.3.1.-). Catalysed by fatty acid synthase, bacteria type: BADO_0264.
* (2E)-Octadecenoyl-[acp] => Octadecanoyl-[acyl-carrier protein]. (2E)-Octadecenoyl-[acp] + NADH + H+ <=> Octadecanoyl-[acyl-carrier protein] + NAD+ (R07765, EC 2.3.1.-). Catalysed by fatty acid synthase, bacteria type: BADO_0264.
* Hexadecanoyl-[acp] => Palmitoyl-CoA. Hexadecanoyl-[acp] + CoA <=> Palmitoyl-CoA + Acyl-carrier protein (R10700, EC 2.3.1.-). Catalysed by fatty acid synthase, bacteria type: BADO_0264.

Modules complete in this genome
* beta-Oxidation, acyl-CoA synthesis (M00086)
* Fatty acid biosynthesis, elongation (M00083)
